Cardiolipin Biosynthesis CL(a-13:0/a-13:0/i-18:0/a-17:0)[rac] (SMP0356375)

Organism: Homo sapiens
Category: Metabolite Pathway / Metabolic

Reactions among these elements:
1. Dihydroxyacetone phosphate + NADH => Glycerol 3-phosphate + NAD; enzyme: Glycerol-3-phosphate dehydrogenase [NAD(+)], cytoplasmic (GPD1)
2. Anteisotridecanoyl-CoA + Glycerol 3-phosphate => Coenzyme A + LysoPA(a-13:0/0:0); enzyme: Glycerol-3-phosphate acyltransferase (GPAM)
3. LysoPA(a-13:0/0:0) + Anteisotridecanoyl-CoA => PA(a-13:0/a-13:0) + Coenzyme A; enzyme: 1-Acyl-sn-glycerol-3-phosphate acyltransferase epsilon (AGPAT5)
4. Cytidine triphosphate + PA(a-13:0/a-13:0) => Pyrophosphate + CDP-DG(a-13:0/a-13:0); enzyme: Phosphatidate cytidylyltransferase 2 (CDS2)
5. CDP-DG(a-13:0/a-13:0) + Glycerol 3-phosphate => PGP(a-13:0/a-13:0) + Cytidine monophosphate; enzyme: CDP-diacylglycerol--glycerol-3-phosphate 3-phosphatidyltransferase, mitochondrial (PGS1)

Proteins:
Glycerol-3-phosphate dehydrogenase [NAD(+)], cytoplasmic (GPD1, P21695); 1-Acyl-sn-glycerol-3-phosphate acyltransferase epsilon (AGPAT5, Q9NUQ2); Phosphatidate cytidylyltransferase 2 (CDS2, O95674); CDP-diacylglycerol--glycerol-3-phosphate 3-phosphatidyltransferase, mitochondrial (PGS1, Q32NB8); Phosphatidylglycerophosphatase and protein-tyrosine phosphatase 1 (PTPMT1, Q8WUK0); Cardiolipin synthase (CRLS1, Q9UJA2); Glycerol-3-phosphate acyltransferase

Genes in the diagram:
GPAM

Metabolites:
Anteisotridecanoyl-CoA; CDP-DG(a-13:0/a-13:0); CDP-DG(i-18:0/a-17:0); Coenzyme A; Cytidine monophosphate; Cytidine triphosphate; Dihydroxyacetone phosphate; Glycerol 3-phosphate; Hydrogen Ion; LysoPA(a-13:0/0:0); NAD; NADH; PA(a-13:0/a-13:0); PG(16:0/16:0); PGP(a-13:0/a-13:0); Phosphate; Pyrophosphate; Water

Summary:
Cardiolipin (CL) is an important component of the inner mitochondrial membrane where it constitutes about 20% of the total lipid composition. It is essential for the optimal function of numerous enzymes that are involved in mitochondrial energy metabolism (Wikipedia). Cardiolipin biosynthesis occurs mainly in the mitochondria, but there also exists an alternative synthesis route for CDP-diacylglycerol that takes place in the endoplasmic reticulum. This second route may supplement this pathway. All membrane-localized enzymes are coloured dark green in the image. First, dihydroxyacetone phosphate (or glycerone phosphate) from glycolysis is used by the cytosolic enzyme glycerol-3-phosphate dehydrogenase [NAD(+)] to synthesize sn-glycerol 3-phosphate. Second, the mitochondrial outer membrane enzyme glycerol-3-phosphate acyltransferase esterifies an acyl-group to the sn-1 position of sn-glycerol 3-phosphate to form 1-acyl-sn-glycerol 3-phosphate (lysophosphatidic acid or LPA). Third, the enzyme 1-acyl-sn-glycerol-3-phosphate acyltransferase converts LPA into phosphatidic acid (PA or 1,2-diacyl-sn-glycerol 3-phosphate) by esterifying an acyl-group to the sn-2 position of the glycerol backbone. PA is then transferred to the inner mitochondrial membrane to continue cardiolipin synthesis. Fourth, magnesium-dependent phosphatidate cytidylyltransferase catalyzes the conversion of PA into CDP-diacylglycerol. Fifth, CDP-diacylglycerol--glycerol-3-phosphate 3-phosphatidyltransferase synthesizes phosphatidylglycerophosphate (PGP). Sixth, phosphatidylglycerophosphatase and protein-tyrosine phosphatase dephosphorylates PGP to form phosphatidylglycerol (PG). Last, cardiolipin synthase catalyzes the synthesis of cardiolipin by transferring a phosphatidyl group from a second CDP-diacylglycerol to PG. It requires a divalent metal cation cofactor.

References:
PMID 16678169, PMID 21173190, PMID 22409430, PMID 16460752, PMID 24549054, PMID 7772607, PMID 14702039, PMID 17974005